# Vitamin B6 metabolism - Paenibacillus sp. JNUCC32
KEGG pathway pajn00750
Organism: Paenibacillus sp. JNUCC32 (Prokaryotes > Bacteria > Bacilli > Paenibacillus)
The steps and any description are KEGG's general ones. This genome's genes are matched to them by orthology.
Only part of this genome's gene assignments is listed here.
Class: Metabolism > Metabolism of cofactors and vitamins

Reactions
- 2-Oxo-3-hydroxy-4-phosphobutanoate <=> O-Phospho-4-hydroxy-L-threonine. O-Phospho-4-hydroxy-L-threonine + 2-Oxoglutarate <=> 2-Oxo-3-hydroxy-4-phosphobutanoate + L-Glutamate (R05085, EC 2.6.1.52). Catalysed by phosphoserine aminotransferase: serC (JNUCC32_00600).
- D-Ribose 5-phosphate + D-Glyceraldehyde 3-phosphate + L-Glutamine => Pyridoxal phosphate. D-Ribose 5-phosphate + D-Glyceraldehyde 3-phosphate + L-Glutamine <=> Pyridoxal phosphate + L-Glutamate + 3 H2O + Orthophosphate (R10089, EC 4.3.3.6). Catalysed by pyridoxal 5'-phosphate synthase pdxS subunit: pdxS (JNUCC32_24695); pyridoxal 5'-phosphate synthase pdxT subunit: pdxT (JNUCC32_24690).
- Pyridoxal => Pyridoxal phosphate. ATP + Pyridoxal <=> ADP + Pyridoxal phosphate (R00174, EC 2.7.1.35). Catalysed by pyridoxine kinase: pdxK (JNUCC32_28770).
- Pyridoxine => Pyridoxine phosphate. ATP + Pyridoxine <=> ADP + Pyridoxine phosphate (R01909, EC 2.7.1.35). Catalysed by pyridoxine kinase: pdxK.
- Pyridoxamine => Pyridoxamine phosphate. ATP + Pyridoxamine <=> ADP + Pyridoxamine phosphate (R02493, EC 2.7.1.35). Catalysed by pyridoxine kinase: pdxK.

Modules complete in this genome
- Pyridoxal phosphate biosynthesis, R5P + glyceraldehyde-3P + glutamine => pyridoxal-P (M00916)
